cochliobolus_maize_leaf_community (niazchebuet/mazie_CH): Flavone and flavonol biosynthesis (part 3 of 4)
Organism: an organism or community that the file does not name
17 reactions and 89 genes.
The model file names no subsystems; reactions are grouped by the subsystem or pathway that their identifiers have in BiGG, VMH, KEGG or MetaCyc, so a group may be only a fragment of its pathway.

12. 3'-Phosphoadenylylsulfate quercetin-3-sulfate 4'-sulfotransferase (R02633[d])
   3'-Phosphoadenylyl Sulfate + Quercetin 3-Sulfate => Quercetin 3,4'-Bissulfate + 3-5-ADP  (d)

13. 3'-phosphoadenylyl-sulfate quercetin-3,3'-bissulfate 7-sulfotransferase (R06809[d])
   3'-Phosphoadenylyl Sulfate + Quercetin 3,4'-Bissulfate => Quercetin 3,4',7-Trissulfate + 3-5-ADP  (d)

14. UDPglucose flavonol 3-O-D-glucosyltransferase (R06611[c])
   UDP-Glucose + Kaempferol => Kaempferol 3-O-Glucoside + UDP  (cytosol)
   Genes: GRMZM2G165390 or GRMZM2G371345 or GRMZM5G854655 or GRMZM2G371345 or GRMZM2G426242 or GRMZM2G371345 or GRMZM2G067424 or GRMZM2G371345 or GRMZM2G403740 or GRMZM2G371345 or BZ1 or GRMZM2G371345 or GRMZM2G063550 or GRMZM2G371345 or GRMZM2G043295 or GRMZM2G371345 or GRMZM2G113653 or GRMZM2G371345 or GRMZM2G074331 or GRMZM2G371345 or GRMZM2G042865 or GRMZM2G371345 or GRMZM2G074631 or GRMZM2G371345 or GRMZM2G095807 or GRMZM2G371345 or GRMZM2G130119 or GRMZM2G371345 or GRMZM2G036409 or GRMZM2G371345 or GRMZM2G111344 or GRMZM2G371345 or GRMZM5G815665 or GRMZM2G371345 or GRMZM5G892627 or GRMZM2G371345 or GRMZM2G097030 or GRMZM2G371345 or GRMZM2G137980 or GRMZM2G371345 or GRMZM2G117878 or GRMZM2G371345 or GRMZM2G395508 or GRMZM2G371345 or GRMZM2G095261 or GRMZM2G371345 or GRMZM2G155911 or GRMZM2G371345 or GRMZM2G455075 or GRMZM2G371345 or GRMZM2G096412 or GRMZM2G371345 or GRMZM2G060993 or GRMZM2G371345 or GRMZM2G067361 or GRMZM2G371345 or GRMZM2G458776 or GRMZM2G371345 or GRMZM2G051474 or GRMZM2G371345 or GRMZM2G037545 or GRMZM2G371345 or GRMZM2G082037 or GRMZM2G371345 or GRMZM2G043695 or GRMZM2G371345 or AC206788.3_FGP015 or GRMZM2G371345 or GRMZM2G058314 or GRMZM2G371345 or GRMZM2G449019 or GRMZM2G371345 or GRMZM2G148277 or GRMZM2G371345 or GRMZM2G325014 or GRMZM2G371345 or GRMZM2G325023 or GRMZM2G371345 or GRMZM2G008935 or GRMZM2G371345 or AC200215.3_FGP002 or GRMZM2G371345 or GRMZM2G412335 or GRMZM2G371345 or GRMZM2G341770 or GRMZM2G371345 or GRMZM2G161625 or GRMZM2G371345 or GRMZM2G327662 or GRMZM2G371345 or GRMZM2G151332 or GRMZM2G371345 or GRMZM2G085054 or GRMZM2G371345 or GRMZM2G085854 or GRMZM2G371345 or GRMZM2G426415 or GRMZM2G371345 or GRMZM2G007012 or GRMZM2G371345 or GRMZM2G389944 or GRMZM2G371345 or GRMZM2G015709 or GRMZM2G371345 or GRMZM2G301148 or GRMZM2G371345 or GRMZM2G156026 or GRMZM2G371345 or GRMZM2G007795 or GRMZM2G371345 or AC184831.3_FGP003 or GRMZM2G371345 or GRMZM2G131928 or GRMZM2G371345 or GRMZM2G178209 or GRMZM2G371345 or GRMZM2G479038 or GRMZM2G371345 or GRMZM2G338465 or GRMZM2G371345 or GRMZM2G105991 or GRMZM2G371345 or GRMZM2G381025 or GRMZM2G371345 or GRMZM2G122072 or GRMZM2G371345 or GRMZM5G888620 or GRMZM2G371345 or GRMZM2G160523 or GRMZM2G371345 or GRMZM2G044884 or GRMZM2G371345 or GRMZM2G035755 or GRMZM2G371345 or GRMZM2G463996 or GRMZM2G371345 or GRMZM2G173926 or GRMZM2G371345 or GRMZM2G047910 or GRMZM2G371345 or GRMZM2G113794 or GRMZM2G371345 or GRMZM2G415973 or GRMZM2G371345 or GRMZM2G022242 or GRMZM2G371345 or GRMZM2G056335 or GRMZM2G371345 or GRMZM2G372068 or GRMZM2G371345 or GRMZM2G156127 or GRMZM2G371345 or GRMZM2G324466 or GRMZM2G371345 or GRMZM2G039129 or GRMZM2G371345 or bx9 or GRMZM2G371345 or GRMZM2G179063 or GRMZM2G371345 or GRMZM2G074395 or GRMZM5G854655 or GRMZM2G426242 or GRMZM5G854655 or GRMZM2G067424 or GRMZM5G854655 or GRMZM2G403740 or GRMZM5G854655 or BZ1 or GRMZM5G854655 or GRMZM2G063550 or GRMZM5G854655 or GRMZM2G043295 or GRMZM5G854655 or GRMZM2G113653 or GRMZM5G854655 or GRMZM2G074331 or GRMZM5G854655 or GRMZM2G042865 or GRMZM5G854655 or GRMZM2G074631 or GRMZM5G854655 or GRMZM2G095807 or GRMZM5G854655 or GRMZM2G130119 or GRMZM5G854655 or GRMZM2G036409 or GRMZM5G854655 or GRMZM2G111344 or GRMZM5G854655 or GRMZM5G815665 or GRMZM5G854655 or GRMZM5G892627 or GRMZM5G854655 or GRMZM2G097030 or GRMZM5G854655 or GRMZM2G137980 or GRMZM5G854655 or GRMZM2G117878 or GRMZM5G854655 or GRMZM2G395508 or GRMZM5G854655 or GRMZM2G095261 or GRMZM5G854655 or GRMZM2G155911 or GRMZM5G854655 or GRMZM2G455075 or GRMZM5G854655 or GRMZM2G096412 or GRMZM5G854655 or GRMZM2G060993 or GRMZM5G854655 or GRMZM2G067361 or GRMZM5G854655 or GRMZM2G458776 or GRMZM5G854655 or GRMZM2G051474 or GRMZM5G854655 or GRMZM2G037545 or GRMZM5G854655 or GRMZM2G082037 or GRMZM5G854655 or GRMZM2G043695 or GRMZM5G854655 or AC206788.3_FGP015 or GRMZM5G854655 or GRMZM2G058314 or GRMZM5G854655 or GRMZM2G449019 or GRMZM5G854655 or GRMZM2G148277 or GRMZM5G854655 or GRMZM2G325014 or GRMZM5G854655 or GRMZM2G325023 or GRMZM5G854655 or GRMZM2G008935 or GRMZM5G854655 or AC200215.3_FGP002 or GRMZM5G854655 or GRMZM2G412335 or GRMZM5G854655 or GRMZM2G341770 or GRMZM5G854655 or GRMZM2G161625 or GRMZM5G854655 or GRMZM2G327662 or GRMZM5G854655 or GRMZM2G151332 or GRMZM5G854655 or GRMZM2G085054 or GRMZM5G854655 or GRMZM2G085854 or GRMZM5G854655 or GRMZM2G426415 or GRMZM5G854655 or GRMZM2G007012 or GRMZM5G854655 or GRMZM2G389944 or GRMZM5G854655 or GRMZM2G015709 or GRMZM5G854655 or GRMZM2G301148 or GRMZM5G854655 or GRMZM2G156026 or GRMZM5G854655 or GRMZM2G007795 or GRMZM5G854655 or AC184831.3_FGP003 or GRMZM5G854655 or GRMZM2G131928 or GRMZM5G854655 or GRMZM2G178209 or GRMZM5G854655 or GRMZM2G479038 or GRMZM5G854655 or GRMZM2G338465 or GRMZM5G854655 or GRMZM2G105991 or GRMZM5G854655 or GRMZM2G381025 or GRMZM5G854655 or GRMZM2G122072 or GRMZM5G854655 or GRMZM5G888620 or GRMZM5G854655 or GRMZM2G160523 or GRMZM5G854655 or GRMZM2G044884 or GRMZM5G854655 or GRMZM2G035755 or GRMZM5G854655 or GRMZM2G463996 or GRMZM5G854655 or GRMZM2G173926 or GRMZM5G854655 or GRMZM2G047910 or GRMZM5G854655 or GRMZM2G113794 or GRMZM5G854655 or GRMZM2G415973 or GRMZM5G854655 or GRMZM2G022242 or GRMZM5G854655 or GRMZM2G056335 or GRMZM5G854655 or GRMZM2G372068 or GRMZM5G854655 or GRMZM2G156127 or GRMZM5G854655 or GRMZM2G324466 or GRMZM5G854655 or GRMZM2G039129 or GRMZM5G854655 or bx9 or GRMZM5G854655 or GRMZM2G179063 or GRMZM5G854655 or GRMZM2G074395 or GRMZM2G426242 or GRMZM2G067424 or GRMZM2G426242 or GRMZM2G403740 or GRMZM2G426242 or BZ1 or GRMZM2G426242 or GRMZM2G063550 or GRMZM2G426242 or GRMZM2G043295 or GRMZM2G426242 or GRMZM2G113653 or GRMZM2G426242 or GRMZM2G074331 or GRMZM2G426242 or GRMZM2G042865 or GRMZM2G426242 or GRMZM2G074631 or GRMZM2G426242 or GRMZM2G095807 or GRMZM2G426242 or GRMZM2G130119 or GRMZM2G426242 or GRMZM2G036409 or GRMZM2G426242 or GRMZM2G111344 or GRMZM2G426242 or GRMZM5G815665 or GRMZM2G426242 or GRMZM5G892627 or GRMZM2G426242 or GRMZM2G097030 or GRMZM2G426242 or GRMZM2G137980 or GRMZM2G426242 or GRMZM2G117878 or GRMZM2G426242 or GRMZM2G395508 or GRMZM2G426242 or GRMZM2G095261 or GRMZM2G426242 or GRMZM2G155911 or GRMZM2G426242 or GRMZM2G455075 or GRMZM2G426242 or GRMZM2G096412 or GRMZM2G426242 or GRMZM2G060993 or GRMZM2G426242 or GRMZM2G067361 or GRMZM2G426242 or GRMZM2G458776 or GRMZM2G426242 or GRMZM2G051474 or GRMZM2G426242 or GRMZM2G037545 or GRMZM2G426242 or GRMZM2G082037 or GRMZM2G426242 or GRMZM2G043695 or GRMZM2G426242 or AC206788.3_FGP015 or GRMZM2G426242 or GRMZM2G058314 or GRMZM2G426242 or GRMZM2G449019 or GRMZM2G426242 or GRMZM2G148277 or GRMZM2G426242 or GRMZM2G325014 or GRMZM2G426242 or GRMZM2G325023 or GRMZM2G426242 or GRMZM2G008935 or GRMZM2G426242 or AC200215.3_FGP002 or GRMZM2G426242 or GRMZM2G412335 or GRMZM2G426242 or GRMZM2G341770 or GRMZM2G426242 or GRMZM2G161625 or GRMZM2G426242 or GRMZM2G327662 or GRMZM2G426242 or GRMZM2G151332 or GRMZM2G426242 or GRMZM2G085054 or GRMZM2G426242 or GRMZM2G085854 or GRMZM2G426242 or GRMZM2G426415 or GRMZM2G426242 or GRMZM2G007012 or GRMZM2G426242 or GRMZM2G389944 or GRMZM2G426242 or GRMZM2G015709 or GRMZM2G426242 or GRMZM2G301148 or GRMZM2G426242 or GRMZM2G156026 or GRMZM2G426242 or GRMZM2G007795 or GRMZM2G426242 or AC184831.3_FGP003 or GRMZM2G426242 or GRMZM2G131928 or GRMZM2G426242 or GRMZM2G178209 or GRMZM2G426242 or GRMZM2G479038 or GRMZM2G426242 or GRMZM2G338465 or GRMZM2G426242 or GRMZM2G105991 or GRMZM2G426242 or GRMZM2G381025 or GRMZM2G426242 or GRMZM2G122072 or GRMZM2G426242 or GRMZM5G888620 or GRMZM2G426242 or GRMZM2G160523 or GRMZM2G426242 or GRMZM2G044884 or GRMZM2G426242 or GRMZM2G035755 or GRMZM2G426242 or GRMZM2G463996 or GRMZM2G426242 or GRMZM2G173926 or GRMZM2G426242 or GRMZM2G047910 or GRMZM2G426242 or GRMZM2G113794 or GRMZM2G426242 or GRMZM2G415973 or GRMZM2G426242 or GRMZM2G022242 or GRMZM2G426242 or GRMZM2G056335 or GRMZM2G426242 or GRMZM2G372068 or GRMZM2G426242 or GRMZM2G156127 or GRMZM2G426242 or GRMZM2G324466 or GRMZM2G426242 or GRMZM2G039129 or GRMZM2G426242 or bx9 or GRMZM2G426242 or GRMZM2G179063 or GRMZM2G426242 or GRMZM2G074395 or GRMZM2G067424 or GRMZM2G403740 or GRMZM2G067424 or BZ1 or GRMZM2G067424 or GRMZM2G063550 or GRMZM2G067424 or GRMZM2G043295 or GRMZM2G067424 or GRMZM2G113653 or GRMZM2G067424 or GRMZM2G074331 or GRMZM2G067424 or GRMZM2G042865 or GRMZM2G067424 or GRMZM2G074631 or GRMZM2G067424 or GRMZM2G095807 or GRMZM2G067424 or GRMZM2G130119 or GRMZM2G067424 or GRMZM2G036409 or GRMZM2G067424 or GRMZM2G111344 or GRMZM2G067424 or GRMZM5G815665 or GRMZM2G067424 or GRMZM5G892627 or GRMZM2G067424 or GRMZM2G097030 or GRMZM2G067424 or GRMZM2G137980 or GRMZM2G067424 or GRMZM2G117878 or GRMZM2G067424 or GRMZM2G395508 or GRMZM2G067424 or GRMZM2G095261 or GRMZM2G067424 or GRMZM2G155911 or GRMZM2G067424 or GRMZM2G455075 or GRMZM2G067424 or GRMZM2G096412 or GRMZM2G067424 or GRMZM2G060993 or GRMZM2G067424 or GRMZM2G067361 or GRMZM2G067424 or GRMZM2G458776 or GRMZM2G067424 or GRMZM2G051474 or GRMZM2G067424 or GRMZM2G037545 or GRMZM2G067424 or GRMZM2G082037 or GRMZM2G067424 or GRMZM2G043695 or GRMZM2G067424 or AC206788.3_FGP015 or GRMZM2G067424 or GRMZM2G058314 or GRMZM2G067424 or GRMZM2G449019 or GRMZM2G067424 or GRMZM2G148277 or GRMZM2G067424 or GRMZM2G325014 or GRMZM2G067424 or GRMZM2G325023 or GRMZM2G067424 or GRMZM2G008935 or GRMZM2G067424 or AC200215.3_FGP002 or GRMZM2G067424 or GRMZM2G412335 or GRMZM2G067424 or GRMZM2G341770 or GRMZM2G067424 or GRMZM2G161625 or GRMZM2G067424 or GRMZM2G327662 or GRMZM2G067424 or GRMZM2G151332 or GRMZM2G067424 or GRMZM2G085054 or GRMZM2G067424 or GRMZM2G085854 or GRMZM2G067424 or GRMZM2G426415 or GRMZM2G067424 or GRMZM2G007012 or GRMZM2G067424 or GRMZM2G389944 or GRMZM2G067424 or GRMZM2G015709 or GRMZM2G067424 or GRMZM2G301148 or GRMZM2G067424 or GRMZM2G156026 or GRMZM2G067424 or GRMZM2G007795 or GRMZM2G067424 or AC184831.3_FGP003 or GRMZM2G067424 or GRMZM2G131928 or GRMZM2G067424 or GRMZM2G178209 or GRMZM2G067424 or GRMZM2G479038 or GRMZM2G067424 or GRMZM2G338465 or GRMZM2G067424 or GRMZM2G105991 or GRMZM2G067424 or GRMZM2G381025 or GRMZM2G067424 or GRMZM2G122072 or GRMZM2G067424 or GRMZM5G888620 or GRMZM2G067424 or GRMZM2G160523 or GRMZM2G067424 or GRMZM2G044884 or GRMZM2G067424 or GRMZM2G035755 or GRMZM2G067424 or GRMZM2G463996 or GRMZM2G067424 or GRMZM2G173926 or GRMZM2G067424 or GRMZM2G047910 or GRMZM2G067424 or GRMZM2G113794 or GRMZM2G067424 or GRMZM2G415973 or GRMZM2G067424 or GRMZM2G022242 or GRMZM2G067424 or GRMZM2G056335 or GRMZM2G067424 or GRMZM2G372068 or GRMZM2G067424 or GRMZM2G156127 or GRMZM2G067424 or GRMZM2G324466 or GRMZM2G067424 or GRMZM2G039129 or GRMZM2G067424 or bx9 or GRMZM2G067424 or GRMZM2G179063 or GRMZM2G067424 or GRMZM2G074395 or GRMZM2G403740 or BZ1 or GRMZM2G403740 or GRMZM2G063550 or GRMZM2G403740 or GRMZM2G043295 or GRMZM2G403740 or GRMZM2G113653 or GRMZM2G403740 or GRMZM2G074331 or GRMZM2G403740 or GRMZM2G042865 or GRMZM2G403740 or GRMZM2G074631 or GRMZM2G403740 or GRMZM2G095807 or GRMZM2G403740 or GRMZM2G130119 or GRMZM2G403740 or GRMZM2G036409 or GRMZM2G403740 or GRMZM2G111344 or GRMZM2G403740 or GRMZM5G815665 or GRMZM2G403740 or GRMZM5G892627 or GRMZM2G403740 or GRMZM2G097030 or GRMZM2G403740 or GRMZM2G137980 or GRMZM2G403740 or GRMZM2G117878 or GRMZM2G403740 or GRMZM2G395508 or GRMZM2G403740 or GRMZM2G095261 or GRMZM2G403740 or GRMZM2G155911 or GRMZM2G403740 or GRMZM2G455075 or GRMZM2G403740 or GRMZM2G096412 or GRMZM2G403740 or GRMZM2G060993 or GRMZM2G403740 or GRMZM2G067361 or GRMZM2G403740 or GRMZM2G458776 or GRMZM2G403740 or GRMZM2G051474 or GRMZM2G403740 or GRMZM2G037545 or GRMZM2G403740 or GRMZM2G082037 or GRMZM2G403740 or GRMZM2G043695 or GRMZM2G403740 or AC206788.3_FGP015 or GRMZM2G403740 or GRMZM2G058314 or GRMZM2G403740 or GRMZM2G449019 or GRMZM2G403740 or GRMZM2G148277 or GRMZM2G403740 or GRMZM2G325014 or GRMZM2G403740 or GRMZM2G325023 or GRMZM2G403740 or GRMZM2G008935 or GRMZM2G403740 or AC200215.3_FGP002 or GRMZM2G403740 or GRMZM2G412335 or GRMZM2G403740 or GRMZM2G341770 or GRMZM2G403740 or GRMZM2G161625 or GRMZM2G403740 or GRMZM2G327662 or GRMZM2G403740 or GRMZM2G151332 or GRMZM2G403740 or GRMZM2G085054 or GRMZM2G403740 or GRMZM2G085854 or GRMZM2G403740 or GRMZM2G426415 or GRMZM2G403740 or GRMZM2G007012 or GRMZM2G403740 or GRMZM2G389944 or GRMZM2G403740 or GRMZM2G015709 or GRMZM2G403740 or GRMZM2G301148 or GRMZM2G403740 or GRMZM2G156026 or GRMZM2G403740 or GRMZM2G007795 or GRMZM2G403740 or AC184831.3_FGP003 or GRMZM2G403740 or GRMZM2G131928 or GRMZM2G403740 or GRMZM2G178209 or GRMZM2G403740 or GRMZM2G479038 or GRMZM2G403740 or GRMZM2G338465 or GRMZM2G403740 or GRMZM2G105991 or GRMZM2G403740 or GRMZM2G381025 or GRMZM2G403740 or GRMZM2G122072 or GRMZM2G403740 or GRMZM5G888620 or GRMZM2G403740 or GRMZM2G160523 or GRMZM2G403740 or GRMZM2G044884 or GRMZM2G403740 or GRMZM2G035755 or GRMZM2G403740 or GRMZM2G463996 or GRMZM2G403740 or GRMZM2G173926 or GRMZM2G403740 or GRMZM2G047910 or GRMZM2G403740 or GRMZM2G113794 or GRMZM2G403740 or GRMZM2G415973 or GRMZM2G403740 or GRMZM2G022242 or GRMZM2G403740 or GRMZM2G056335 or GRMZM2G403740 or GRMZM2G372068 or GRMZM2G403740 or GRMZM2G156127 or GRMZM2G403740 or GRMZM2G324466 or GRMZM2G403740 or GRMZM2G039129 or GRMZM2G403740 or bx9 or GRMZM2G403740 or GRMZM2G179063 or GRMZM2G403740 or GRMZM2G074395 or BZ1 or GRMZM2G063550 or BZ1 or GRMZM2G043295 or BZ1 or GRMZM2G113653 or BZ1 or GRMZM2G074331 or BZ1 or GRMZM2G042865 or BZ1 or GRMZM2G074631 or BZ1 or GRMZM2G095807 or BZ1 or GRMZM2G130119 or BZ1 or GRMZM2G036409 or BZ1 or GRMZM2G111344 or BZ1 or GRMZM5G815665 or BZ1 or GRMZM5G892627 or BZ1 or GRMZM2G097030 or BZ1 or GRMZM2G137980 or BZ1 or GRMZM2G117878 or BZ1 or GRMZM2G395508 or BZ1 or GRMZM2G095261 or BZ1 or GRMZM2G155911 or BZ1 or GRMZM2G455075 or BZ1 or GRMZM2G096412 or BZ1 or GRMZM2G060993 or BZ1 or GRMZM2G067361 or BZ1 or GRMZM2G458776 or BZ1 or GRMZM2G051474 or BZ1 or GRMZM2G037545 or BZ1 or GRMZM2G082037 or BZ1 or GRMZM2G043695 or BZ1 or AC206788.3_FGP015 or BZ1 or GRMZM2G058314 or BZ1 or GRMZM2G449019 or BZ1 or GRMZM2G148277 or BZ1 or GRMZM2G325014 or BZ1 or GRMZM2G325023 or BZ1 or GRMZM2G008935 or BZ1 or AC200215.3_FGP002 or BZ1 or GRMZM2G412335 or BZ1 or GRMZM2G341770 or BZ1 or GRMZM2G161625 or BZ1 or GRMZM2G327662 or BZ1 or GRMZM2G151332 or BZ1 or GRMZM2G085054 or BZ1 or GRMZM2G085854 or BZ1 or GRMZM2G426415 or BZ1 or GRMZM2G007012 or BZ1 or GRMZM2G389944 or BZ1 or GRMZM2G015709 or BZ1 or GRMZM2G301148 or BZ1 or GRMZM2G156026 or BZ1 or GRMZM2G007795 or BZ1 or AC184831.3_FGP003 or BZ1 or GRMZM2G131928 or BZ1 or GRMZM2G178209 or BZ1 or GRMZM2G479038 or BZ1 or GRMZM2G338465 or BZ1 or GRMZM2G105991 or BZ1 or GRMZM2G381025 or BZ1 or GRMZM2G122072 or BZ1 or GRMZM5G888620 or BZ1 or GRMZM2G160523 or BZ1 or GRMZM2G044884 or BZ1 or GRMZM2G035755 or BZ1 or GRMZM2G463996 or BZ1 or GRMZM2G173926 or BZ1 or GRMZM2G047910 or BZ1 or GRMZM2G113794 or BZ1 or GRMZM2G415973 or BZ1 or GRMZM2G022242 or BZ1 or GRMZM2G056335 or BZ1 or GRMZM2G372068 or BZ1 or GRMZM2G156127 or BZ1 or GRMZM2G324466 or BZ1 or GRMZM2G039129 or BZ1 or bx9 or BZ1 or GRMZM2G179063 or BZ1 or GRMZM2G074395 or GRMZM2G063550 or GRMZM2G043295 or GRMZM2G063550 or GRMZM2G113653 or GRMZM2G063550 or GRMZM2G074331 or GRMZM2G063550 or GRMZM2G042865 or GRMZM2G063550 or GRMZM2G074631 or GRMZM2G063550 or GRMZM2G095807 or GRMZM2G063550 or GRMZM2G130119 or GRMZM2G063550 or GRMZM2G036409 or GRMZM2G063550 or GRMZM2G111344 or GRMZM2G063550 or GRMZM5G815665 or GRMZM2G063550 or GRMZM5G892627 or GRMZM2G063550 or GRMZM2G097030 or GRMZM2G063550 or GRMZM2G137980 or GRMZM2G063550 or GRMZM2G117878 or GRMZM2G063550 or GRMZM2G395508 or GRMZM2G063550 or GRMZM2G095261 or GRMZM2G063550 or GRMZM2G155911 or GRMZM2G063550 or GRMZM2G455075 or GRMZM2G063550 or GRMZM2G096412 or GRMZM2G063550 or GRMZM2G060993 or GRMZM2G063550 or GRMZM2G067361 or GRMZM2G063550 or GRMZM2G458776 or GRMZM2G063550 or GRMZM2G051474 or GRMZM2G063550 or GRMZM2G037545 or GRMZM2G063550 or GRMZM2G082037 or GRMZM2G063550 or GRMZM2G043695 or GRMZM2G063550 or AC206788.3_FGP015 or GRMZM2G063550 or GRMZM2G058314 or GRMZM2G063550 or GRMZM2G449019 or GRMZM2G063550 or GRMZM2G148277 or GRMZM2G063550 or GRMZM2G325014 or GRMZM2G063550 or GRMZM2G325023 or GRMZM2G063550 or GRMZM2G008935 or GRMZM2G063550 or AC200215.3_FGP002 or GRMZM2G063550 or GRMZM2G412335 or GRMZM2G063550 or GRMZM2G341770 or GRMZM2G063550 or GRMZM2G161625 or GRMZM2G063550 or GRMZM2G327662 or GRMZM2G063550 or GRMZM2G151332 or GRMZM2G063550 or GRMZM2G085054 or GRMZM2G063550 or GRMZM2G085854 or GRMZM2G063550 or GRMZM2G426415 or GRMZM2G063550 or GRMZM2G007012 or GRMZM2G063550 or GRMZM2G389944 or GRMZM2G063550 or GRMZM2G015709 or GRMZM2G063550 or GRMZM2G301148 or GRMZM2G063550 or GRMZM2G156026 or GRMZM2G063550 or GRMZM2G007795 or GRMZM2G063550 or AC184831.3_FGP003 or GRMZM2G063550 or GRMZM2G131928 or GRMZM2G063550 or GRMZM2G178209 or GRMZM2G063550 or GRMZM2G479038 or GRMZM2G063550 or GRMZM2G338465 or GRMZM2G063550 or GRMZM2G105991 or GRMZM2G063550 or GRMZM2G381025 or GRMZM2G063550 or GRMZM2G122072 or GRMZM2G063550 or GRMZM5G888620 or GRMZM2G063550 or GRMZM2G160523 or GRMZM2G063550 or GRMZM2G044884 or GRMZM2G063550 or GRMZM2G035755 or GRMZM2G063550 or GRMZM2G463996 or GRMZM2G063550 or GRMZM2G173926 or GRMZM2G063550 or GRMZM2G047910 or GRMZM2G063550 or GRMZM2G113794 or GRMZM2G063550 or GRMZM2G415973 or GRMZM2G063550 or GRMZM2G022242 or GRMZM2G063550 or GRMZM2G056335 or GRMZM2G063550 or GRMZM2G372068 or GRMZM2G063550 or GRMZM2G156127 or GRMZM2G063550 or GRMZM2G324466 or GRMZM2G063550 or GRMZM2G039129 or GRMZM2G063550 or bx9 or GRMZM2G063550 or GRMZM2G179063 or GRMZM2G063550 or GRMZM2G074395 or GRMZM2G043295 or GRMZM2G113653 or GRMZM2G043295 or GRMZM2G074331 or GRMZM2G043295 or GRMZM2G042865 or GRMZM2G043295 or GRMZM2G074631 or GRMZM2G043295 or GRMZM2G095807 or GRMZM2G043295 or GRMZM2G130119 or GRMZM2G043295 or GRMZM2G036409 or GRMZM2G043295 or GRMZM2G111344 or GRMZM2G043295 or GRMZM5G815665 or GRMZM2G043295 or GRMZM5G892627 or GRMZM2G043295 or GRMZM2G097030 or GRMZM2G043295 or GRMZM2G137980 or GRMZM2G043295 or GRMZM2G117878 or GRMZM2G043295 or GRMZM2G395508 or GRMZM2G043295 or GRMZM2G095261 or GRMZM2G043295 or GRMZM2G155911 or GRMZM2G043295 or GRMZM2G455075 or GRMZM2G043295 or GRMZM2G096412 or GRMZM2G043295 or GRMZM2G060993 or GRMZM2G043295 or GRMZM2G067361 or GRMZM2G043295 or GRMZM2G458776 or GRMZM2G043295 or GRMZM2G051474 or GRMZM2G043295 or GRMZM2G037545 or GRMZM2G043295 or GRMZM2G082037 or GRMZM2G043295 or GRMZM2G043695 or GRMZM2G043295 or AC206788.3_FGP015 or GRMZM2G043295 or GRMZM2G058314 or GRMZM2G043295 or GRMZM2G449019 or GRMZM2G043295 or GRMZM2G148277 or GRMZM2G043295 or GRMZM2G325014 or GRMZM2G043295 or GRMZM2G325023 or GRMZM2G043295 or GRMZM2G008935 or GRMZM2G043295 or AC200215.3_FGP002 or GRMZM2G043295 or GRMZM2G412335 or GRMZM2G043295 or GRMZM2G341770 or GRMZM2G043295 or GRMZM2G161625 or GRMZM2G043295 or GRMZM2G327662 or GRMZM2G043295 or GRMZM2G151332 or GRMZM2G043295 or GRMZM2G085054 or GRMZM2G043295 or GRMZM2G085854 or GRMZM2G043295 or GRMZM2G426415 or GRMZM2G043295 or GRMZM2G007012 or GRMZM2G043295 or GRMZM2G389944 or GRMZM2G043295 or GRMZM2G015709 or GRMZM2G043295 or GRMZM2G301148 or GRMZM2G043295 or GRMZM2G156026 or GRMZM2G043295 or GRMZM2G007795 or GRMZM2G043295 or AC184831.3_FGP003 or GRMZM2G043295 or GRMZM2G131928 or GRMZM2G043295 or GRMZM2G178209 or GRMZM2G043295 or GRMZM2G479038 or GRMZM2G043295 or GRMZM2G338465 or GRMZM2G043295 or GRMZM2G105991 or GRMZM2G043295 or GRMZM2G381025 or GRMZM2G043295 or GRMZM2G122072 or GRMZM2G043295 or GRMZM5G888620 or GRMZM2G043295 or GRMZM2G160523 or GRMZM2G043295 or GRMZM2G044884 or GRMZM2G043295 or GRMZM2G035755 or GRMZM2G043295 or GRMZM2G463996 or GRMZM2G043295 or GRMZM2G173926 or GRMZM2G043295 or GRMZM2G047910 or GRMZM2G043295 or GRMZM2G113794 or GRMZM2G043295 or GRMZM2G415973 or GRMZM2G043295 or GRMZM2G022242 or GRMZM2G043295 or GRMZM2G056335 or GRMZM2G043295 or GRMZM2G372068 or GRMZM2G043295 or GRMZM2G156127 or GRMZM2G043295 or GRMZM2G324466 or GRMZM2G043295 or GRMZM2G039129 or GRMZM2G043295 or bx9 or GRMZM2G043295 or GRMZM2G179063 or GRMZM2G043295 or GRMZM2G074395 or GRMZM2G113653 or GRMZM2G074331 or GRMZM2G113653 or GRMZM2G042865 or GRMZM2G113653 or GRMZM2G074631 or GRMZM2G113653 or GRMZM2G095807 or GRMZM2G113653 or GRMZM2G130119 or GRMZM2G113653 or GRMZM2G036409 or GRMZM2G113653 or GRMZM2G111344 or GRMZM2G113653 or GRMZM5G815665 or GRMZM2G113653 or GRMZM5G892627 or GRMZM2G113653 or GRMZM2G097030 or GRMZM2G113653 or GRMZM2G137980 or GRMZM2G113653 or GRMZM2G117878 or GRMZM2G113653 or GRMZM2G395508 or GRMZM2G113653 or GRMZM2G095261 or GRMZM2G113653 or GRMZM2G155911 or GRMZM2G113653 or GRMZM2G455075 or GRMZM2G113653 or GRMZM2G096412 or GRMZM2G113653 or GRMZM2G060993 or GRMZM2G113653 or GRMZM2G067361 or GRMZM2G113653 or GRMZM2G458776 or GRMZM2G113653 or GRMZM2G051474 or GRMZM2G113653 or GRMZM2G037545 or GRMZM2G113653 or GRMZM2G082037 or GRMZM2G113653 or GRMZM2G043695 or GRMZM2G113653 or AC206788.3_FGP015 or GRMZM2G113653 or GRMZM2G058314 or GRMZM2G113653 or GRMZM2G449019 or GRMZM2G113653 or GRMZM2G148277 or GRMZM2G113653 or GRMZM2G325014 or GRMZM2G113653 or GRMZM2G325023 or GRMZM2G113653 or GRMZM2G008935 or GRMZM2G113653 or AC200215.3_FGP002 or GRMZM2G113653 or GRMZM2G412335 or GRMZM2G113653 or GRMZM2G341770 or GRMZM2G113653 or GRMZM2G161625 or GRMZM2G113653 or GRMZM2G327662 or GRMZM2G113653 or GRMZM2G151332 or GRMZM2G113653 or GRMZM2G085054 or GRMZM2G113653 or GRMZM2G085854 or GRMZM2G113653 or GRMZM2G426415 or GRMZM2G113653 or GRMZM2G007012 or GRMZM2G113653 or GRMZM2G389944 or GRMZM2G113653 or GRMZM2G015709 or GRMZM2G113653 or GRMZM2G301148 or GRMZM2G113653 or GRMZM2G156026 or GRMZM2G113653 or GRMZM2G007795 or GRMZM2G113653 or AC184831.3_FGP003 or GRMZM2G113653 or GRMZM2G131928 or GRMZM2G113653 or GRMZM2G178209 or GRMZM2G113653 or GRMZM2G479038 or GRMZM2G113653 or GRMZM2G338465 or GRMZM2G113653 or GRMZM2G105991 or GRMZM2G113653 or GRMZM2G381025 or GRMZM2G113653 or GRMZM2G122072 or GRMZM2G113653 or GRMZM5G888620 or GRMZM2G113653 or GRMZM2G160523 or GRMZM2G113653 or GRMZM2G044884 or GRMZM2G113653 or GRMZM2G035755 or GRMZM2G113653 or GRMZM2G463996 or GRMZM2G113653 or GRMZM2G173926 or GRMZM2G113653 or GRMZM2G047910 or GRMZM2G113653 or GRMZM2G113794 or GRMZM2G113653 or GRMZM2G415973 or GRMZM2G113653 or GRMZM2G022242 or GRMZM2G113653 or GRMZM2G056335 or GRMZM2G113653 or GRMZM2G372068 or GRMZM2G113653 or GRMZM2G156127 or GRMZM2G113653 or GRMZM2G324466 or GRMZM2G113653 or GRMZM2G039129 or GRMZM2G113653 or bx9 or GRMZM2G113653 or GRMZM2G179063 or GRMZM2G113653 or GRMZM2G074395 or GRMZM2G074331 or GRMZM2G042865 or GRMZM2G074331 or GRMZM2G074631 or GRMZM2G074331 or GRMZM2G095807 or GRMZM2G074331 or GRMZM2G130119 or GRMZM2G074331 or GRMZM2G036409 or GRMZM2G074331 or GRMZM2G111344 or GRMZM2G074331 or GRMZM5G815665 or GRMZM2G074331 or GRMZM5G892627 or GRMZM2G074331 or GRMZM2G097030 or GRMZM2G074331 or GRMZM2G137980 or GRMZM2G074331 or GRMZM2G117878 or GRMZM2G074331 or GRMZM2G395508 or GRMZM2G074331 or GRMZM2G095261 or GRMZM2G074331 or GRMZM2G155911 or GRMZM2G074331 or GRMZM2G455075 or GRMZM2G074331 or GRMZM2G096412 or GRMZM2G074331 or GRMZM2G060993 or GRMZM2G074331 or GRMZM2G067361 or GRMZM2G074331 or GRMZM2G458776 or GRMZM2G074331 or GRMZM2G051474 or GRMZM2G074331 or GRMZM2G037545 or GRMZM2G074331 or GRMZM2G082037 or GRMZM2G074331 or GRMZM2G043695 or GRMZM2G074331 or AC206788.3_FGP015 or GRMZM2G074331 or GRMZM2G058314 or GRMZM2G074331 or GRMZM2G449019 or GRMZM2G074331 or GRMZM2G148277 or GRMZM2G074331 or GRMZM2G325014 or GRMZM2G074331 or GRMZM2G325023 or GRMZM2G074331 or GRMZM2G008935 or GRMZM2G074331 or AC200215.3_FGP002 or GRMZM2G074331 or GRMZM2G412335 or GRMZM2G074331 or GRMZM2G341770 or GRMZM2G074331 or GRMZM2G161625 or GRMZM2G074331 or GRMZM2G327662 or GRMZM2G074331 or GRMZM2G151332 or GRMZM2G074331 or GRMZM2G085054 or GRMZM2G074331 or GRMZM2G085854 or GRMZM2G074331 or GRMZM2G426415 or GRMZM2G074331 or GRMZM2G007012 or GRMZM2G074331 or GRMZM2G389944 or GRMZM2G074331 or GRMZM2G015709 or GRMZM2G074331 or GRMZM2G301148 or GRMZM2G074331 or GRMZM2G156026 or GRMZM2G074331 or GRMZM2G007795 or GRMZM2G074331 or AC184831.3_FGP003 or GRMZM2G074331 or GRMZM2G131928 or GRMZM2G074331 or GRMZM2G178209 or GRMZM2G074331 or GRMZM2G479038 or GRMZM2G074331 or GRMZM2G338465 or GRMZM2G074331 or GRMZM2G105991 or GRMZM2G074331 or GRMZM2G381025 or GRMZM2G074331 or GRMZM2G122072 or GRMZM2G074331 or GRMZM5G888620 or GRMZM2G074331 or GRMZM2G160523 or GRMZM2G074331 or GRMZM2G044884 or GRMZM2G074331 or GRMZM2G035755 or GRMZM2G074331 or GRMZM2G463996 or GRMZM2G074331 or GRMZM2G173926 or GRMZM2G074331 or GRMZM2G047910 or GRMZM2G074331 or GRMZM2G113794 or GRMZM2G074331 or GRMZM2G415973 or GRMZM2G074331 or GRMZM2G022242 or GRMZM2G074331 or GRMZM2G056335 or GRMZM2G074331 or GRMZM2G372068 or GRMZM2G074331 or GRMZM2G156127 or GRMZM2G074331 or GRMZM2G324466 or GRMZM2G074331 or GRMZM2G039129 or GRMZM2G074331 or bx9 or GRMZM2G074331 or GRMZM2G179063 or GRMZM2G074331 or GRMZM2G074395 or GRMZM2G042865 or GRMZM2G074631 or GRMZM2G042865 or GRMZM2G095807 or GRMZM2G042865 or GRMZM2G130119 or GRMZM2G042865 or GRMZM2G036409 or GRMZM2G042865 or GRMZM2G111344 or GRMZM2G042865 or GRMZM5G815665 or GRMZM2G042865 or GRMZM5G892627 or GRMZM2G042865 or GRMZM2G097030 or GRMZM2G042865 or GRMZM2G137980 or GRMZM2G042865 or GRMZM2G117878 or GRMZM2G042865 or GRMZM2G395508 or GRMZM2G042865 or GRMZM2G095261 or GRMZM2G042865 or GRMZM2G155911 or GRMZM2G042865 or GRMZM2G455075 or GRMZM2G042865 or GRMZM2G096412 or GRMZM2G042865 or GRMZM2G060993 or GRMZM2G042865 or GRMZM2G067361 or GRMZM2G042865 or GRMZM2G458776 or GRMZM2G042865 or GRMZM2G051474 or GRMZM2G042865 or GRMZM2G037545 or GRMZM2G042865 or GRMZM2G082037 or GRMZM2G042865 or GRMZM2G043695 or GRMZM2G042865 or AC206788.3_FGP015 or GRMZM2G042865 or GRMZM2G058314 or GRMZM2G042865 or GRMZM2G449019 or GRMZM2G042865 or GRMZM2G148277 or GRMZM2G042865 or GRMZM2G325014 or GRMZM2G042865 or GRMZM2G325023 or GRMZM2G042865 or GRMZM2G008935 or GRMZM2G042865 or AC200215.3_FGP002 or GRMZM2G042865 or GRMZM2G412335 or GRMZM2G042865 or GRMZM2G341770 or GRMZM2G042865 or GRMZM2G161625 or GRMZM2G042865 or GRMZM2G327662 or GRMZM2G042865 or GRMZM2G151332 or GRMZM2G042865 or GRMZM2G085054 or GRMZM2G042865 or GRMZM2G085854 or GRMZM2G042865 or GRMZM2G426415 or GRMZM2G042865 or GRMZM2G007012 or GRMZM2G042865 or GRMZM2G389944 or GRMZM2G042865 or GRMZM2G015709 or GRMZM2G042865 or GRMZM2G301148 or GRMZM2G042865 or GRMZM2G156026 or GRMZM2G042865 or GRMZM2G007795 or GRMZM2G042865 or AC184831.3_FGP003 or GRMZM2G042865 or GRMZM2G131928 or GRMZM2G042865 or GRMZM2G178209 or GRMZM2G042865 or GRMZM2G479038 or GRMZM2G042865 or GRMZM2G338465 or GRMZM2G042865 or GRMZM2G105991 or GRMZM2G042865 or GRMZM2G381025 or GRMZM2G042865 or GRMZM2G122072 or GRMZM2G042865 or GRMZM5G888620 or GRMZM2G042865 or GRMZM2G160523 or GRMZM2G042865 or GRMZM2G044884 or GRMZM2G042865 or GRMZM2G035755 or GRMZM2G042865 or GRMZM2G463996 or GRMZM2G042865 or GRMZM2G173926 or GRMZM2G042865 or GRMZM2G047910 or GRMZM2G042865 or GRMZM2G113794 or GRMZM2G042865 or GRMZM2G415973 or GRMZM2G042865 or GRMZM2G022242 or GRMZM2G042865 or GRMZM2G056335 or GRMZM2G042865 or GRMZM2G372068 or GRMZM2G042865 or GRMZM2G156127 or GRMZM2G042865 or GRMZM2G324466 or GRMZM2G042865 or GRMZM2G039129 or GRMZM2G042865 or bx9 or GRMZM2G042865 or GRMZM2G179063 or GRMZM2G042865 or GRMZM2G074395 or GRMZM2G074631 or GRMZM2G095807 or GRMZM2G074631 or GRMZM2G130119 or GRMZM2G074631 or GRMZM2G036409 or GRMZM2G074631 or GRMZM2G111344 or GRMZM2G074631 or GRMZM5G815665 or GRMZM2G074631 or GRMZM5G892627 or GRMZM2G074631 or GRMZM2G097030 or GRMZM2G074631 or GRMZM2G137980 or GRMZM2G074631 or GRMZM2G117878 or GRMZM2G074631 or GRMZM2G395508 or GRMZM2G074631 or GRMZM2G095261 or GRMZM2G074631 or GRMZM2G155911 or GRMZM2G074631 or GRMZM2G455075 or GRMZM2G074631 or GRMZM2G096412 or GRMZM2G074631 or GRMZM2G060993 or GRMZM2G074631 or GRMZM2G067361 or GRMZM2G074631 or GRMZM2G458776 or GRMZM2G074631 or GRMZM2G051474 or GRMZM2G074631 or GRMZM2G037545 or GRMZM2G074631 or GRMZM2G082037 or GRMZM2G074631 or GRMZM2G043695 or GRMZM2G074631 or AC206788.3_FGP015 or GRMZM2G074631 or GRMZM2G058314 or GRMZM2G074631 or GRMZM2G449019 or GRMZM2G074631 or GRMZM2G148277 or GRMZM2G074631 or GRMZM2G325014 or GRMZM2G074631 or GRMZM2G325023 or GRMZM2G074631 or GRMZM2G008935 or GRMZM2G074631 or AC200215.3_FGP002 or GRMZM2G074631 or GRMZM2G412335 or GRMZM2G074631 or GRMZM2G341770 or GRMZM2G074631 or GRMZM2G161625 or GRMZM2G074631 or GRMZM2G327662 or GRMZM2G074631 or GRMZM2G151332 or GRMZM2G074631 or GRMZM2G085054 or GRMZM2G074631 or GRMZM2G085854 or GRMZM2G074631 or GRMZM2G426415 or GRMZM2G074631 or GRMZM2G007012 or GRMZM2G074631 or GRMZM2G389944 or GRMZM2G074631 or GRMZM2G015709 or GRMZM2G074631 or GRMZM2G301148 or GRMZM2G074631 or GRMZM2G156026 or GRMZM2G074631 or GRMZM2G007795 or GRMZM2G074631 or AC184831.3_FGP003 or GRMZM2G074631 or GRMZM2G131928 or GRMZM2G074631 or GRMZM2G178209 or GRMZM2G074631 or GRMZM2G479038 or GRMZM2G074631 or GRMZM2G338465 or GRMZM2G074631 or GRMZM2G105991 or GRMZM2G074631 or GRMZM2G381025 or GRMZM2G074631 or GRMZM2G122072 or GRMZM2G074631 or GRMZM5G888620 or GRMZM2G074631 or GRMZM2G160523 or GRMZM2G074631 or GRMZM2G044884 or GRMZM2G074631 or GRMZM2G035755 or GRMZM2G074631 or GRMZM2G463996 or GRMZM2G074631 or GRMZM2G173926 or GRMZM2G074631 or GRMZM2G047910 or GRMZM2G074631 or GRMZM2G113794 or GRMZM2G074631 or GRMZM2G415973 or GRMZM2G074631 or GRMZM2G022242 or GRMZM2G074631 or GRMZM2G056335 or GRMZM2G074631 or GRMZM2G372068 or GRMZM2G074631 or GRMZM2G156127 or GRMZM2G074631 or GRMZM2G324466 or GRMZM2G074631 or GRMZM2G039129 or GRMZM2G074631 or bx9 or GRMZM2G074631 or GRMZM2G179063 or GRMZM2G074631 or GRMZM2G074395 or GRMZM2G095807 or GRMZM2G130119 or GRMZM2G095807 or GRMZM2G036409 or GRMZM2G095807 or GRMZM2G111344 or GRMZM2G095807 or GRMZM5G815665 or GRMZM2G095807 or GRMZM5G892627 or GRMZM2G095807 or GRMZM2G097030 or GRMZM2G095807

(continued) or GRMZM2G137980 or GRMZM2G095807 or GRMZM2G117878 or GRMZM2G095807 or GRMZM2G395508 or GRMZM2G095807 or GRMZM2G095261 or GRMZM2G095807 or GRMZM2G155911 or GRMZM2G095807 or GRMZM2G455075 or GRMZM2G095807 or GRMZM2G096412 or GRMZM2G095807 or GRMZM2G060993 or GRMZM2G095807 or GRMZM2G067361 or GRMZM2G095807 or GRMZM2G458776 or GRMZM2G095807 or GRMZM2G051474 or GRMZM2G095807 or GRMZM2G037545 or GRMZM2G095807 or GRMZM2G082037 or GRMZM2G095807 or GRMZM2G043695 or GRMZM2G095807 or AC206788.3_FGP015 or GRMZM2G095807 or GRMZM2G058314 or GRMZM2G095807 or GRMZM2G449019 or GRMZM2G095807 or GRMZM2G148277 or GRMZM2G095807 or GRMZM2G325014 or GRMZM2G095807 or GRMZM2G325023 or GRMZM2G095807 or GRMZM2G008935 or GRMZM2G095807 or AC200215.3_FGP002 or GRMZM2G095807 or GRMZM2G412335 or GRMZM2G095807 or GRMZM2G341770 or GRMZM2G095807 or GRMZM2G161625 or GRMZM2G095807 or GRMZM2G327662 or GRMZM2G095807 or GRMZM2G151332 or GRMZM2G095807 or GRMZM2G085054 or GRMZM2G095807 or GRMZM2G085854 or GRMZM2G095807 or GRMZM2G426415 or GRMZM2G095807 or GRMZM2G007012